Unassigned in Staphylococcus epidermidis NIH08001
Subsystem of AGORA2 Staphylococcus epidermidis NIH08001, a genome-scale metabolic model of Staphylococcus epidermidis NIH08001, version 2.01. It holds 4 reactions and 7 genes.

- H+ + Oxaloacetate → CO2 + Pyruvate in the cytosol. Oxaloacetate Decarboxylase (EC 1.1.1.38, 1.1.1.40, 4.1.1.-, 4.1.1.3), encoded by HMPREF1390_RS06015 or WP_002469363.1.
- ATP + D-glycerate → 3-Phospho-D-glycerate + ADP + H+ in the cytosol. ATP:(R)-Glycerate 3-Phosphotransferase Ec:2.7.1.31, encoded by HMPREF1390_RS07090 or WP_002456652.1 or HMPREF1390_RS02855 or WP_002456129.1.
- Isocitrate + NADP+ ⇌ oxalatosuccinate(3-) + H+ + NADPH in the cytosol. Isocitrate:NADP+ Oxidoreductase (Decarboxylating) Ec:1.1.1.42, encoded by HMPREF1390_RS11065.
- oxalatosuccinate(3-) + H+ → 2-Oxoglutarate + CO2 in the cytosol. Oxalosuccinate:NADP+ Oxidoreductase (Decarboxylating) Ec:1.1.1.42, encoded by HMPREF1390_RS11065.